1354.41 (emmamglass/Bacterial_Pathogens_GENRE_Database): Porphyrin and chlorophyll metabolism
Organism: Enterococcus hirae
18 reactions and 20 genes.
The model file names no subsystems; reactions are grouped by the subsystem or pathway that their identifiers have in BiGG, VMH, KEGG or MetaCyc, so a group may be only a fragment of its pathway.
The model names genes by KEGG entries, such as csr:Cspa_c34350. These are probably homologs, not this organism's own genes.

1. Coproporphyrinogen-Iii:S-Adenosyl-L-Methionine Oxidoreductase(Decarboxylating) (rxn32318_c), EC 1.3.98.3, 1.3.99.22
   2 S-Adenosyl-L-methionine + CoproporphyrinogenIII ⇌ 2 CO2 + 2 L-Methionine + ProtoporphyrinogenIX + 2 5'-Deoxyadenosine  (cytosol)
   Genes: csr:Cspa_c34350 or bgy:BGLY_3010 or grl:LPB144_08830

2. ATP:cobinamide Cobeta-adenosyltransferase (rxn05029_c), EC 2.5.1.17
   Cobinamide + ATP ⇌ Triphosphate + Adenosyl cobinamide  (cytosol)
   Genes: ehr:EHR_12475 or salx:SALLE_v1c00930

3. ATP:cob(I)yrinic acid-a,c-diamide Cobeta-adenosyltransferase (rxn03535_c), EC 2.5.1.17
   Cob(I)yrinate diamide + ATP ⇌ Adenosyl cobyrinate diamide + Triphosphate  (cytosol)
   Genes: ehr:EHR_12475 or salx:SALLE_v1c00930

4. Atp:Cob(I)Alamin Co-Beta-Adenosyltransferase (rxn08194_c), EC 2.5.1.17
   Cbl + ATP ⇌ Calomide + Triphosphate  (cytosol)
   Genes: ehr:EHR_12475 or salx:SALLE_v1c00930

5. adenosylcobyric acid synthase (glutamine-hydrolysing) (rxn03540_c), EC 6.3.5.10
   4 H2O + 4 ATP + 4 L-Glutamine + Adenosyl cobyrinate diamide ⇌ Adenosylcobyric acid + 4 ADP + 4 Phosphate + 4 L-Glutamate + 4 H+  (cytosol)
   Genes: mfv:Mfer_0413

6. Glutamate--Trna Ligase (rxn32256_c), EC 6.1.1.17, 6.1.1.24
   tRNA-Glu + ATP + L-Glutamate ⇌ L-Glutamyl-tRNA-Glu + PPi + AMP + H+  (cytosol)
   Genes: ehr:EHR_05480

7. S-Adenosyl-L-Methionine:Cobalt-Precorrin-5B (C1)-Methyltransferase (rxn07587_c), EC 2.1.1.195
   Cobalt-precorrin 5B + S-Adenosyl-L-methionine ⇌ Cobalt-precorrin 6 + S-Adenosyl-homocysteine + H+  (cytosol)
   Genes: fpra:CG447_11805 or fpr:FP2_02770 or fpa:FPR_29210 or pth:PTH_0951

8. rxn07588 (rxn07588_c), EC 2.1.1.-, 2.1.1.132
   S-Adenosyl-L-methionine + Cobalt-precorrin 6B ⇌ Cobalt-precorrin 7 + S-Adenosyl-homocysteine + H+  (cytosol)
   Genes: sin:YN1551_0110

9. Magnesium Protoporphyrin Ix Methyltransferase (rxn38512_c), EC 2.1.1.11
   Mg-protoporphyrin IX + S-Adenosyl-L-methionine + H+ ⇌ S-Adenosyl-homocysteine + Mg-Protoporphyrin IX 13-monomethyl ester  (cytosol)
   Genes: cph:Cpha266_2314

10. Uroporphyrinogen Methyltransferase (rxn35413_c), EC 2.1.1.107
   UroporphyrinogenIII + 2 S-Adenosyl-L-methionine ⇌ Precorrin 2 + 2 S-Adenosyl-homocysteine + H+  (cytosol)
   Genes: asoc:CB4_03919

11. Precorrin 5 <=> Precorrin 6X (rxn03534_c), EC 2.1.1.152
   Precorrin 5 + H2O + S-Adenosyl-L-methionine ⇌ Precorrin 6A + S-Adenosyl-homocysteine + Acetate + 2 H+  (cytosol)
   Genes: mbry:B1812_16085

12. rxn11665 (rxn11665_c)
   Mg-Protoporphyrin IX 13-monomethyl ester + H2O + A ⇌ 13(1)-Hydroxy-Mg-protoporphyrin IX 13-monomethyl ester + AH2  (cytosol)
   Genes: cyj:Cyan7822_3999

13. rxn11666 (rxn11666_c)
   13(1)-Hydroxy-Mg-protoporphyrin IX 13-monomethyl ester + A ⇌ 13(1)-Oxo-Mg-protoporphyrin IX 13-monomethyl ester + AH2  (cytosol)
   Genes: cyj:Cyan7822_3999

14. rxn11667 (rxn11667_c)
   13(1)-Oxo-Mg-protoporphyrin IX 13-monomethyl ester + A ⇌ Divinylprotochlorophyllide + AH2  (cytosol)
   Genes: cyj:Cyan7822_3999

15. CobT (rxn38087_c), EC 2.4.2.21
   Dimethylbenzimidazole + Nicotinate ribonucleotide ⇌ alpha-Ribazole 5'-phosphate + H+ + Niacin  (cytosol)
   Genes: bpsa:BBU_1201

16. alpha-ribazole 5-phosphate phosphatase (rxn03150_c), EC 3.1.3.73
   H2O + alpha-Ribazole 5'-phosphate → alpha-Ribazole + Phosphate  (cytosol)
   Genes: thep:DYI95_010310

17. Anaerobic Cobalt Chelatase (rxn37661_c), EC 4.99.1.3
   Co2+ + Sirohydrochlorin ⇌ Cobalt-precorrin 2 + 2 H+  (cytosol)
   Genes: kal:KALB_1452

18. Ferroxidase, Iron Ii:Oxygen Oxidoreductase (rxn31826_c), EC 1.16.3.1
   4 Fe2+ + O2 + 4 H+ ⇌ 4 fe3 + 2 H2O  (cytosol)
   Genes: kcr:Kcr_0583

Genes: csr:Cspa_c34350, bgy:BGLY_3010, grl:LPB144_08830, ehr:EHR_05480, ehr:EHR_12475, salx:SALLE_v1c00930, fpra:CG447_11805, fpr:FP2_02770, fpa:FPR_29210, pth:PTH_0951, bpsa:BBU_1201, thep:DYI95_010310, cyj:Cyan7822_3999, sin:YN1551_0110, kal:KALB_1452, kcr:Kcr_0583, cph:Cpha266_2314, asoc:CB4_03919, mbry:B1812_16085, mfv:Mfer_0413